One subsystem of 1041522.3 (emmamglass/ProbioticsAndWomensHealth), a genome-scale metabolic model of Mycobacterium colombiense CECT 3035: 6 reactions and 22 genes.
The model file names no subsystems; reactions are grouped by the subsystem or pathway that their identifiers have in BiGG, VMH, KEGG or MetaCyc, so a group may be only a fragment of its pathway.
Identifiers like mid:MIP_02964 are KEGG genes, often of other species, which seem to stand in for this genome's matching genes.

1. 2,5-Diaminohexanoate:NAD+ oxidoreductase (deaminating), EC 1.4.1.12
   2,5-Diaminohexanoate + H2O + NAD <-> 2-Amino-5-oxohexanoate + NADH + NH3 + H+  (cytosol)
   Genes: mid:MIP_02964 or mmal:CKJ54_08385 or mmal:CKJ54_23425 or mid:MIP_07514 or myo:OEM_09330 or mmm:W7S_11875 or myo:OEM_23020 or myo:OEM_16720 or mpa:MAP_0332 or mmal:CKJ54_08090 or mmal:CKJ54_01475 or mmal:CKJ54_07795 or mit:OCO_18780 or mdu:MDUV_00200 or mmal:CKJ54_09640 or mfj:MFLOJ_58450

2. 2,5-Diaminohexanoate:NADP+ oxidoreductase (deaminating), EC 1.4.1.12
   H2O + NADP + 2,5-Diaminohexanoate <-> NADPH + NH3 + H+ + 2-Amino-5-oxohexanoate  (cytosol)
   Genes: mid:MIP_02964 or mmal:CKJ54_08385 or mmal:CKJ54_23425 or mid:MIP_07514 or myo:OEM_09330 or mmm:W7S_11875 or myo:OEM_23020 or myo:OEM_16720 or mpa:MAP_0332 or mmal:CKJ54_08090 or mmal:CKJ54_01475 or mmal:CKJ54_07795 or mit:OCO_18780 or mdu:MDUV_00200 or mmal:CKJ54_09640 or mfj:MFLOJ_58450

3. glutarate-semialdehyde:NAD+ oxidoreductase, EC 1.2.1.20
   5-Oxopentanoate + H2O + NAD <-> Glutarate + NADH + 2 H+  (cytosol)
   Genes: mmal:CKJ54_23105 or mit:OCO_29010

4. L-lysine 6-monooxygenase (NADPH), EC 1.14.13.59
   NADPH + O2 + L-Lysine -> H2O + NADP + N6-Hydroxy-L-lysine  (cytosol)
   Genes: vcy:IX92_17060

5. Acetyl-CoA:N6-hydroxy-L-lysine 6-acetyltransferase, EC 2.3.1.102
   N6-Hydroxy-L-lysine + Acetyl-CoA -> N6-Acetyl-N6-hydroxylysine + CoA  (cytosol)
   Genes: samb:SAM23877_5504 or srn:A4G23_04769

6. 4-Trimethylammoniobutanoate,2-oxoglutarate:oxygen oxidoreductase (3-hydroxylating), EC 1.14.11.1
   gamma-butyrobetaine + O2 + 2-Oxoglutarate -> D-Carnitine + CO2 + Succinate  (cytosol)
   Genes: sgs:AVL59_28950

Subsystem: Lysine degradation